Degradation of aromatic compounds - Desulfobulbus propionicus
KEGG pathway dpr01220
Organism: Desulfobulbus propionicus (Prokaryotes > Bacteria > Thermodesulfobacteriota > Desulfobulbus)
The steps and any description are KEGG's general ones. This genome's genes are matched to them by orthology.
Class: Pathway map

Microorganisms are known to be capable of degrading diverse chemical substances including man-made chemicals in the environment that are mostly aromatic compounds. This diagram illustrates combination patterns of reaction modules for biodegradation of aromatic compounds, consisting of three main types of ring dihydroxylation modules, followed by meta- or ortho-cleavage modules, together with an optional preprocessing module for converting methyl group to carboxyl group on the aromatic ring.

Reactions:
* 2-Hydroxymuconate <=> gamma-Oxalocrotonate (R03966, EC 5.3.2.6). Catalysed by 4-oxalocrotonate tautomerase: Despr_2624.
* 2-Hydroxy-5-methyl-cis,cis-muconate <=> 2-Oxo-5-methyl-cis-muconate (R05389, EC 5.3.2.6). Catalysed by 4-oxalocrotonate tautomerase: Despr_2624.
* Phenol => 4-Hydroxybenzoate. 4-Hydroxybenzoate <=> Phenol + CO2 (R01238, EC 4.1.1.61). Catalysed by flavin prenyltransferase: Despr_1795.
* 6-Hydroxyhexanoic acid => Adipate semialdehyde. 6-Hydroxyhexanoic acid + NADP+ <=> Adipate semialdehyde + NADPH + H+ (R05231, EC 1.1.1.2). Catalysed by alcohol dehydrogenase (NADP+): Despr_0031.
* 1-Hydroxymethylnaphthalene => 1-Naphthaldehyde. 1-Hydroxymethylnaphthalene + NAD+ <=> 1-Naphthaldehyde + NADH + H+ (R06917, EC 1.1.1.1). Catalysed by alcohol dehydrogenase: Despr_1637, Despr_2089.
* (2-Naphthyl)methanol => 2-Naphthaldehyde. (2-Naphthyl)methanol + NAD+ <=> 2-Naphthaldehyde + NADH + H+ (R06927, EC 1.1.1.1). Catalysed by alcohol dehydrogenase: Despr_1637, Despr_2089.
